One subsystem of HS (PaulineGHG/aucomana), a genome-scale metabolic model of an organism or community that the file does not name: 3 reactions and 4 genes.

- a 7,8-dihydrofolate + NADPH + H+ => a tetrahydrofolate + NADP+ in the cytosol. dihydrofolate reductase, encoded by (EcHS_A0054) or (EcHS_A1681).
- (7,8-dihydropterin-6-yl)methyl diphosphate + 4-aminobenzoate => 7,8-dihydropteroate + diphosphate in the cytosol. dihydropteroate synthase, encoded by EcHS_A3369.
- 7,8-dihydropteroate + L-glutamate + ATP => H+ + 7,8-dihydrofolate monoglutamate + phosphate + ADP in the cytosol. tetrahydrofolate synthase/dihydrofolate synthase, encoded by EcHS_A2466.

Genes: EcHS_A0054, EcHS_A1681, EcHS_A2466, EcHS_A3369

Subsystem: tetrahydrofolate biosynthesis